Drug metabolism in Staphylococcus epidermidis NIHLM088
Subsystem of AGORA2 Staphylococcus epidermidis NIHLM088, a genome-scale metabolic model of Staphylococcus epidermidis NIHLM088, version 2.01. It holds 7 reactions and 4 genes.

- 5-Aminosalicylic Acid (Mesalamine) [extracellular space] + Acetyl-CoA [cytosol] => N-Acetyl-5-Aminosalicylic Acid [extracellular space] + CoA [cytosol]. 5-aminosalicylic acid acetylation, encoded by 979200.3.1394_49.peg.
- O2 [extracellular space] + R788 (Fostamatinib) [extracellular space] => CO2 [extracellular space] + H+ [cytosol] + phosphate [cytosol] + R406 [extracellular space]. Glycerone Phosphate Phosphohydrolase (Fostamatinib), encoded by 979200.3.1742.peg.
- Chloramphenicol + H+ + NADPH <=> H2O + NADP+ + Nitrosochloramphenicol in the cytosol. Chloramphenicol Microbiota nitroreduction, encoded by 979200.3.1192.peg.
- Clonazepam + 3 H+ + 3 NADPH <=> 7-Aminoclonazepam + 2 H2O + 3 NADP+ in the cytosol. Clonazepam Microbiota nitroreduction, encoded by 979200.3.1192.peg.
- Gemcitabine + H2O + H+ => 2,2-Difluorodeoxyuridine + Ammonium in the cytosol. Cytidine Deaminase (Gemcitabine), encoded by 979200.3.892.peg.
- Acetyl-CoA [cytosol] + Isoniazid [extracellular space] <=> N-Acetylisoniazid [extracellular space] + CoA [cytosol]. 5-aminosalicylic acid acetylation, encoded by 979200.3.1394_49.peg.
- 3 H+ + 3 NADPH + Nitrazepam, Benzalin, Neozepam <=> 7-Amino Nitrozepam + 2 H2O + 3 NADP+ in the cytosol. Nitrazepam Microbiota nitroreduction, encoded by 979200.3.1192.peg.